One subsystem of model_acaldus_new (ruirnunes/MicrobialCommunity), a genome-scale metabolic model of an organism or community that the file does not name: 5 reactions and 4 genes.

1. 2,3,4,5-Tetrahydrodipicolinate + NADP+ + H2O <=> (2S,4S)-4-Hydroxy-2,3,4,5-tetrahydrodipicolinate + NADPH + H+, EC 1.17.1.8
   H2O + 2,3,4,5-Tetrahydrodipicolinate + NADP+ ⇌ H+ + NADPH + (2S,4S)-4-Hydroxy-2,3,4,5-tetrahydrodipicolinate  (inside)
   Genes: AEK59150

2. 2,3,4,5-Tetrahydrodipicolinate + NAD+ + H2O <=> (2S,4S)-4-Hydroxy-2,3,4,5-tetrahydrodipicolinate + NADH + H+, EC 1.17.1.8
   H2O + 2,3,4,5-Tetrahydrodipicolinate + NAD+ ⇌ H+ + NADH + (2S,4S)-4-Hydroxy-2,3,4,5-tetrahydrodipicolinate  (inside)
   Genes: AEK59150

3. L-Aspartate 4-semialdehyde + Pyruvate <=> (2S,4S)-4-Hydroxy-2,3,4,5-tetrahydrodipicolinate + H2O, EC 4.3.3.7
   L-Aspartate 4-semialdehyde + Pyruvate ⇌ H2O + (2S,4S)-4-Hydroxy-2,3,4,5-tetrahydrodipicolinate  (inside)
   Genes: AEK58850

4. ATP + L-Aspartate <=> ADP + 4-Phospho-L-aspartate, EC 2.7.2.4
   L-Aspartate + ATP ⇌ ADP + 4-Phospho-L-aspartate  (inside)
   Genes: AEK59098

5. ATP + Sulfate <=> Diphosphate + Adenylyl sulfate, EC 2.7.7.4
   ATP + Sulfate ⇌ Diphosphate + Adenylyl sulfate  (inside)
   Genes: AEK58855

Subsystem: Monobactam biosynthesis